One subsystem of Path2Models BMID000000141996, a genome-scale metabolic model of Shewanella baltica (strain OS223): 1 reaction and 3 genes.
The model assigns no subsystems; reactions are grouped by the KEGG pathway of their KEGG reaction, so a group may be only a fragment of its pathway. Arrows are two-way because the pipeline did not curate directions.

- indole + D-glyceraldehyde 3-phosphate <-> (1S,2R)-1-C-(indol-3-yl)glycerol 3-phosphate(2-) in the intracellular. (1S,2R)-1-C-(indol-3-yl)glycerol 3-phosphate D-glyceraldehyde-3-phosphate-lyase (EC 4.1.2.8, 4.2.1.20), encoded by Sbal223_1659 or MetaCyc_GJ6Y_1718_MONOMER or MetaCyc_GJ6Y_1717_MONOMER. KEGG R02340.

Genes: Sbal223_1659, MetaCyc_GJ6Y_1718_MONOMER, MetaCyc_GJ6Y_1717_MONOMER

Subsystem: Benzoxazinoid biosynthesis